AGORA2 Escherichia coli O104 H4 str Ec11 4986: Alanine and aspartate metabolism
Organism: Escherichia coli O104 H4 str Ec11 4986
12 reactions and 17 genes.

1. Alanine Racemase, EC 5.1.1.1
   L-alanine ⇌ D-alanine  (cytosol)
   Genes: 1240762.3.720.peg or 1240762.3.4100.peg

2. D-alanine--D-alanine ligase (EC 6.3.2.4)
   2 D-alanine + ATP → ADP + D-Alanyl-D-alanine + H+ + phosphate  (cytosol)

3. D-Amino acid dehydrogenase, EC 1.4.99.1
   D-alanine + FAD + H2O → FADH2 + Ammonium + Pyruvate  (cytosol)
   Genes: WP_001266908.1 or AK819_RS03620

4. N-Acetyl-L-Aspartate Amidohydrolase, EC 3.5.1.15
   N-acetyl-L-aspartate(2-) + H2O → Acetate + L-aspartate  (cytosol)
   Genes: AK819_RS07295

5. Argininosuccinate Synthase, EC 6.3.4.5
   L-aspartate + ATP + L-citrulline → AMP + N(omega)-(L-Arginino)succinate + H+ + Diphosphate  (cytosol)
   Genes: 1240762.3.3103_23.peg

6. Argininosuccinate Lyase, EC 4.3.2.1
   N(omega)-(L-Arginino)succinate ⇌ L-arginine + Fumarate  (cytosol)
   Genes: 1240762.3.4005_26.peg or 1240762.3.680_25.peg

7. Asparagine Synthase (Glutamine-Hydrolysing), EC 6.3.5.4
   L-aspartate + ATP + L-glutamine + H2O → AMP + L-asparagine + L-glutamate + H+ + Diphosphate  (cytosol)
   Genes: 1240762.3.5222_11.peg

8. L Aspartate ammonia ligase ADP forming
   L-aspartate + ATP + Ammonium ⇌ ADP + L-asparagine + H+ + phosphate  (cytosol)
   Genes: AK819_RS14670

9. L-Asparagine Amidohydrolase / Cyanoamino Acid Metabolism / Nitrogen Metabolism Ec:3.5.1.1 Ec:3.5.1.38
   L-asparagine + H2O → L-aspartate + Ammonium  (cytosol)
   Genes: 1240762.3.1436_16.peg or 1240762.3.2783_15.peg

10. asparagine synthetase, EC 6.3.1.1
   L-aspartate + ATP + Ammonium → AMP + L-asparagine + H+ + Diphosphate  (cytosol)
   Genes: 1240762.3.3786.peg

11. L-aspartase, EC 4.3.1.1
   L-aspartate → Fumarate + Ammonium  (cytosol)
   Genes: AK819_RS21240 or WP_000069437.1

12. Aspartate Transaminase, EC 2.6.1.1
   2-Oxoglutarate + L-aspartate ⇌ L-glutamate + Oxaloacetate  (cytosol)
   Genes: 1240762.3.287.peg or 1240762.3.4465.peg